# Tryptophan metabolism - Pectobacterium carotovorum subsp. carotovorum PC1
KEGG pathway pct00380
Organism: Pectobacterium carotovorum subsp. carotovorum PC1 (Prokaryotes > Bacteria > Enterobacteria > Pectobacterium)
Projected from a reference pathway through KEGG orthologs, so not all of it need apply to this organism.
Class: Metabolism > Amino acid metabolism

Reactions:
* 3-Hydroxyanthranilate => Cinnavalininate. 2 3-Hydroxyanthranilate + 4 Oxygen <=> Cinnavalininate + 2 Superoxide + 2 Hydrogen peroxide + 2 H+ (R02670, EC 1.11.1.21). Catalysed by catalase-peroxidase: PC1_2402.
* Indolepyruvate => Indole-3-acetaldehyde. Indolepyruvate <=> Indole-3-acetaldehyde + CO2 (R01974, EC 4.1.1.74). Catalysed by indolepyruvate decarboxylase: PC1_3426.
* 2-Oxoadipate => Glutaryl-CoA. 2-Oxoadipate + CoA + NAD+ <=> Glutaryl-CoA + CO2 + NADH + H+ (R01933, EC 1.2.1.-). Catalysed by dihydrolipoyl dehydrogenase: PC1_3566; 2-oxoglutarate dehydrogenase E2 component (dihydrolipoamide succinyltransferase): PC1_1237.
* Crotonoyl-CoA => (S)-3-Hydroxybutanoyl-CoA. (S)-3-Hydroxybutanoyl-CoA <=> Crotonoyl-CoA + H2O (R03026, EC 4.2.1.17). Catalysed by 3-hydroxyacyl-CoA dehydrogenase / enoyl-CoA hydratase / 3-hydroxybutyryl-CoA epimerase: PC1_2821; 3-hydroxyacyl-CoA dehydrogenase / enoyl-CoA hydratase / 3-hydroxybutyryl-CoA epimerase / enoyl-CoA isomerase: PC1_4044.
* (S)-3-Hydroxybutanoyl-CoA => Acetoacetyl-CoA. (S)-3-Hydroxybutanoyl-CoA + NAD+ <=> Acetoacetyl-CoA + NADH + H+ (R01975, EC 1.1.1.35). Catalysed by 3-hydroxyacyl-CoA dehydrogenase / enoyl-CoA hydratase / 3-hydroxybutyryl-CoA epimerase: PC1_2821; 3-hydroxyacyl-CoA dehydrogenase / enoyl-CoA hydratase / 3-hydroxybutyryl-CoA epimerase / enoyl-CoA isomerase: PC1_4044.
* Acetoacetyl-CoA => Acetyl-CoA. 2 Acetyl-CoA <=> CoA + Acetoacetyl-CoA (R00238, EC 2.3.1.9). Catalysed by acetyl-CoA C-acetyltransferase: PC1_1160.
* Melatonin => 6-Hydroxymelatonin. Melatonin + [Reduced NADPH---hemoprotein reductase] + Oxygen <=> 6-Hydroxymelatonin + [Oxidized NADPH---hemoprotein reductase] + H2O (R03629, EC 1.14.14.1). Catalysed by cytochrome P450 / NADPH-cytochrome P450 reductase: PC1_0268.
